Pathway: Histidine metabolism - Shewanella sp. MR-4
KEGG pathway she00340
Organism: Shewanella sp. MR-4 (Prokaryotes > Bacteria > other Gammaproteobacteria > Shewanella)
The steps and any description are KEGG's general ones. This genome's genes are matched to them by orthology.
Class: Metabolism > Amino acid metabolism

[Histidine biosynthesis, PRPP => histidine (module M00026, complete in this genome)]
1. 5-Phospho-alpha-D-ribose 1-diphosphate <=> 1-(5-Phospho-D-ribosyl)-ATP. 1-(5-Phospho-D-ribosyl)-ATP + Diphosphate <=> ATP + 5-Phospho-alpha-D-ribose 1-diphosphate (R01071, EC 2.4.2.17). Catalysed by ATP phosphoribosyltransferase: Shewmr4_1800.
2. 1-(5-Phospho-D-ribosyl)-ATP => Phosphoribosyl-AMP. 1-(5-Phospho-D-ribosyl)-ATP + H2O <=> Phosphoribosyl-AMP + Diphosphate (R04035, EC 3.6.1.31). Catalysed by phosphoribosyl-AMP cyclohydrolase / phosphoribosyl-ATP pyrophosphohydrolase: Shewmr4_1793.
3. Phosphoribosyl-AMP => 5-(5-Phospho-D-ribosylaminoformimino)-1-(5-phosphoribosyl)-imidazole-4-carboxamide. Phosphoribosyl-AMP + H2O <=> 5-(5-Phospho-D-ribosylaminoformimino)-1-(5-phosphoribosyl)-imidazole-4-carboxamide (R04037, EC 3.5.4.19). Catalysed by phosphoribosyl-AMP cyclohydrolase / phosphoribosyl-ATP pyrophosphohydrolase: Shewmr4_1793.
4. 5-(5-Phospho-D-ribosylaminoformimino)-1-(5-phosphoribosyl)-imidazole-4-carboxamide <=> N-(5'-Phospho-D-1'-ribulosylformimino)-5-amino-1-(5''-phospho-D-ribosyl)-4-imidazolecarboxamide (R04640, EC 5.3.1.16). Catalysed by phosphoribosylformimino-5-aminoimidazole carboxamide ribotide isomerase: Shewmr4_1795.
5. N-(5'-Phospho-D-1'-ribulosylformimino)-5-amino-1-(5''-phospho-D-ribosyl)-4-imidazolecarboxamide => D-erythro-1-(Imidazol-4-yl)glycerol 3-phosphate. N-(5'-Phospho-D-1'-ribulosylformimino)-5-amino-1-(5''-phospho-D-ribosyl)-4-imidazolecarboxamide + L-Glutamine <=> D-erythro-1-(Imidazol-4-yl)glycerol 3-phosphate + 1-(5'-Phosphoribosyl)-5-amino-4-imidazolecarboxamide + L-Glutamate (R04558, EC 4.3.2.10). Catalysed by imidazole glycerol-phosphate synthase subunit HisF: Shewmr4_1794; imidazole glycerol-phosphate synthase subunit HisH: Shewmr4_1796.
6. D-erythro-1-(Imidazol-4-yl)glycerol 3-phosphate => 3-(Imidazol-4-yl)-2-oxopropyl phosphate. D-erythro-1-(Imidazol-4-yl)glycerol 3-phosphate <=> 3-(Imidazol-4-yl)-2-oxopropyl phosphate + H2O (R03457, EC 4.2.1.19). Catalysed by imidazoleglycerol-phosphate dehydratase / histidinol-phosphatase: Shewmr4_1797.
7. 3-(Imidazol-4-yl)-2-oxopropyl phosphate <=> L-Histidinol phosphate. L-Histidinol phosphate + 2-Oxoglutarate <=> 3-(Imidazol-4-yl)-2-oxopropyl phosphate + L-Glutamate (R03243, EC 2.6.1.9). Catalysed by histidinol-phosphate aminotransferase: Shewmr4_1798.
8. L-Histidinol phosphate => L-Histidinol. L-Histidinol phosphate + H2O <=> L-Histidinol + Orthophosphate (R03013, EC 3.1.3.15). Catalysed by imidazoleglycerol-phosphate dehydratase / histidinol-phosphatase: Shewmr4_1797.
9. L-Histidinol => L-Histidinal. L-Histidinol + NAD+ <=> L-Histidinal + NADH + H+ (R03012, EC 1.1.1.23). Catalysed by histidinol dehydrogenase: Shewmr4_1799.
10. L-Histidinal => L-Histidine. L-Histidinal + H2O + NAD+ <=> L-Histidine + NADH + H+ (R01163, EC 1.1.1.23). Catalysed by histidinol dehydrogenase: Shewmr4_1799.

[Histidine degradation, histidine => N-formiminoglutamate => glutamate (module M00045, complete in this genome)]
1. L-Histidine => Urocanate. L-Histidine <=> Urocanate + Ammonia (R01168, EC 4.3.1.3). Catalysed by histidine ammonia-lyase: Shewmr4_0100, Shewmr4_0344.
2. Urocanate => 4-Imidazolone-5-propanoate. 4-Imidazolone-5-propanoate <=> Urocanate + H2O (R02914, EC 4.2.1.49). Catalysed by urocanate hydratase: Shewmr4_0099.
3. 4-Imidazolone-5-propanoate => N-Formimino-L-glutamate. 4-Imidazolone-5-propanoate + H2O <=> N-Formimino-L-glutamate (R02288, EC 3.5.2.7). Catalysed by imidazolonepropionase: Shewmr4_0097.
4. N-Formimino-L-glutamate => N-Formyl-L-glutamate. Reaction R02286. No gene is listed for this step.
5. N-Formyl-L-glutamate => L-Glutamate. Reaction R00525. No gene is listed for this step.
Alternative to steps 4-5: N-Formimino-L-glutamate => L-Glutamate. N-Formimino-L-glutamate + H2O <=> L-Glutamate + Formamide (R02285, EC 3.5.3.8). Catalysed by formiminoglutamase: Shewmr4_3550.

[Modules complete in this genome]
Histidine biosynthesis, PRPP => histidine (M00026)
Histidine degradation, histidine => N-formiminoglutamate => glutamate (M00045)
